Organism: Mus musculus
Category: Metabolic

Description
A triglyceride (TG, triacylglycerol, TAG, or triacylglyceride) is an ester derived from glycerol and three fatty acids. Triglycerides are the main constituents of body fat in humans and other animals, as well as vegetable fat. They are also present in the blood to enable the bidirectional transference of adipose fat and blood glucose from the liver, and are a major component of human skin oils (Wikipedia). De novo biosynthesis of triglycerides is also known as the phosphatidic acid pathway, and it is mainly associated with the liver and adipose tissue. All membrane-localized enzymes are coloured dark green in the image. First, dihydroxyacetone phosphate (or glycerone phosphate) from glycolysis is used by the cytosolic enzyme glycerol-3-phosphate dehydrogenase [NAD(+)] to synthesize sn-glycerol 3-phosphate. Second, the mitochondrial outer membrane enzyme glycerol-3-phosphate acyltransferase esterifies an acyl-group to the sn-1 position of sn-glycerol 3-phosphate to form 1-acyl-sn-glycerol 3-phosphate (lysophosphatidic acid or LPA). The next three steps are localized to the endoplasmic reticulum membrane. The enzyme 1-acyl-sn-glycerol-3-phosphate acyltransferase converts LPA into phosphatidic acid (1,2-diacyl-sn-glycerol 3-phosphate) by esterifying an acyl-group to the sn-2 position of the glycerol backbone. Next, magnesium-dependent phosphatidate phosphatase catalyzes the conversion of phosphatidic acid into diacylglycerol. Last, the enzyme diacylglycerol O-acyltransferase synthesizes triacylglycerol from diacylglycerol and a fatty acyl-CoA.

Steps
1. NADH + Dihydroxyacetone phosphate + Hydrogen Ion => NAD + Glycerol 3-phosphate; catalyst: Glycerol-3-phosphate dehydrogenase [NAD(+)], cytoplasmic (Gpd1)
2. Tetradecanoyl-CoA + Glycerol 3-phosphate => Coenzyme A + LPA(14:0/0:0); catalyst: Glycerol-3-phosphate acyltransferase 1, mitochondrial (Gpam)
3. Transport: LPA(14:0/0:0) [Mitochondrial Outer Membrane] => LPA(14:0/0:0) [Endoplasmic Reticulum Membrane]
4. Palmityl-CoA + LPA(14:0/0:0) => Coenzyme A + PA(14:0/16:0); catalyst: 1-acyl-sn-glycerol-3-phosphate acyltransferase beta (Agpat2)
5. Water + PA(14:0/16:0) => DG(14:0/16:0/0:0) + Phosphate; catalyst: Phosphatidate phosphatase LPIN1 (Lpin1)
6. DG(14:0/16:0/0:0) + gamma-Linolenoyl-CoA => Coenzyme A + TG(14:0/16:0/18:3(6Z,9Z,12Z)); catalyst: Diacylglycerol O-acyltransferase 1 (Dgat1)

Linked pathways
Glycolysis via Dihydroxyacetone phosphate

Proteins
Diacylglycerol O-acyltransferase 1 (Dgat1, Q9Z2A7); Glycerol-3-phosphate acyltransferase 1, mitochondrial (Gpam, Q61586); Phosphatidate phosphatase LPIN1 (Lpin1, Q91ZP3); 1-acyl-sn-glycerol-3-phosphate acyltransferase beta (Agpat2, Q8K3K7); Glycerol-3-phosphate dehydrogenase [NAD(+)], cytoplasmic (Gpd1, P13707)

Metabolites
Coenzyme A; DG(14:0/16:0/0:0); Dihydroxyacetone phosphate; Glycerol 3-phosphate; Hydrogen Ion; LPA(14:0/0:0); NAD; NADH; PA(14:0/16:0); Palmityl-CoA; Phosphate; TG(14:0/16:0/18:3(6Z,9Z,12Z)); Tetradecanoyl-CoA; Water; gamma-Linolenoyl-CoA

Pathway: De Novo Triacylglycerol Biosynthesis TG(14:0/16:0/18:3(6Z,9Z,12Z)) (SMP0063990, PW065000)